HepG2model (SysBioChalmers/EnzymeConstrained_humanModels): Fatty acid elongation (odd-chain)
Organism: Homo sapiens
12 reactions and 11 genes.

1. Very-Long-Chain 3-Oxoacyl Coenzyme A Synthase, EC 2.3.1.199
   heptadecanoyl-CoA + malonyl-CoA -> 3-oxononadecanoyl-CoA + CO2 + CoA  (cytosol)
   Genes: ELOVL5 or ELOVL1 or ELOVL7 or ELOVL6 or ELOVL2

2. Very-Long-Chain 3-Oxoacyl Coenzyme A Reductase, EC 1.1.1.330
   3-oxononadecanoyl-CoA + H+ + NADPH -> 3-hydroxynonadecanoyl-CoA + NADP+  (cytosol)
   Genes: HSD17B12

3. Very-Long-Chain (3R)-3-Hydroxyacyl Coenzyme A Dehydratase, EC 4.2.1.134
   3-hydroxynonadecanoyl-CoA -> (2E)-nonadecenoyl-CoA + H2O  (cytosol)
   Genes: HACD3 or HIGD2A or HACD1 or HACD2

4. Very-Long-Chain Enoyl Coenzyme A Reductase, EC 1.3.1.93
   (2E)-nonadecenoyl-CoA + H+ + NADPH -> NADP+ + nonadecanoyl-CoA  (cytosol)
   Genes: TECR

5. Very-Long-Chain 3-Oxoacyl Coenzyme A Synthase, EC 2.3.1.199
   malonyl-CoA + nonadecanoyl-CoA -> 3-oxoheneicosanoyl-CoA + CO2 + CoA  (cytosol)
   Genes: ELOVL5 or ELOVL1 or ELOVL7 or ELOVL6 or ELOVL2

6. Very-Long-Chain 3-Oxoacyl Coenzyme A Reductase, EC 1.1.1.330
   3-oxoheneicosanoyl-CoA + H+ + NADPH -> 3-hydroxyheneicosanoyl-CoA + NADP+  (cytosol)
   Genes: HSD17B12

7. Very-Long-Chain (3R)-3-Hydroxyacyl Coenzyme A Dehydratase, EC 4.2.1.134
   3-hydroxyheneicosanoyl-CoA -> (2E)-heneicosenoyl-CoA + H2O  (cytosol)
   Genes: HACD3 or HIGD2A or HACD1 or HACD2

8. Very-Long-Chain Enoyl Coenzyme A Reductase, EC 1.3.1.93
   (2E)-heneicosenoyl-CoA + H+ + NADPH -> heneicosanoyl-CoA + NADP+  (cytosol)
   Genes: TECR

9. Very-Long-Chain 3-Oxoacyl Coenzyme A Synthase, EC 2.3.1.199
   heneicosanoyl-CoA + malonyl-CoA -> 3-oxotricosanoyl-CoA + CO2 + CoA  (cytosol)
   Genes: ELOVL5 or ELOVL1 or ELOVL7 or ELOVL6 or ELOVL2

10. Very-Long-Chain 3-Oxoacyl Coenzyme A Reductase, EC 1.1.1.330
   3-oxotricosanoyl-CoA + H+ + NADPH -> 3-hydroxytricosanoyl-CoA + NADP+  (cytosol)
   Genes: HSD17B12

11. Very-Long-Chain (3R)-3-Hydroxyacyl Coenzyme A Dehydratase, EC 4.2.1.134
   3-hydroxytricosanoyl-CoA -> (2E)-tricosenoyl-CoA + H2O  (cytosol)
   Genes: HACD3 or HIGD2A or HACD1 or HACD2

12. Very-Long-Chain Enoyl Coenzyme A Reductase, EC 1.3.1.93
   (2E)-tricosenoyl-CoA + H+ + NADPH -> NADP+ + tricosanoyl-CoA  (cytosol)
   Genes: TECR

Genes: ELOVL5, ELOVL1, ELOVL7, ELOVL6, ELOVL2, HSD17B12, HACD3, HIGD2A, HACD1, HACD2, TECR